Homologous recombination - Streptococcus salivarius NCTC 8618
KEGG pathway strs03440
Organism: Streptococcus salivarius NCTC 8618 (Prokaryotes > Bacteria > Bacilli > Streptococcus)
The steps and any description are KEGG's general ones. This genome's genes are matched to them by orthology.
Class: Genetic Information Processing > Replication and repair

[Genes]
  SSAL8618_04590: single-stranded DNA exonuclease [K07462; EC 3.1.-.-]
  SSAL8618_08970: single-stranded DNA-binding protein [K03111]
  SSAL8618_09430: single-stranded DNA-binding protein [K03111]
  SSAL8618_10145: recombinase RecF [K03629]
  SSAL8618_00200: DNA recombination protein RecO [K03584]
  SSAL8618_03230: recombinase [K06187]
  SSAL8618_00355: recombinase RecA [K03553]
  SSAL8618_09000: DNA polymerase I [K02335; EC 2.7.7.7]
  SSAL8618_00340: ATP-dependent DNA helicase RuvA [K03550]
  SSAL8618_09800: ATP-dependent DNA helicase RuvB [K03551; EC 5.6.2.4]
  SSAL8618_08835: ATP-dependent DNA helicase RecG [K03655; EC 5.6.2.4]
  SSAL8618_09030: exodeoxyribonuclease V subunit alpha [K03581; EC 3.1.11.5]
  dnaE (SSAL8618_04710): DNA polymerase III DnaE [K02337; EC 2.7.7.7]
  polC (SSAL8618_00485): DNA polymerase III PolC [K03763; EC 2.7.7.7]
  SSAL8618_00010: DNA polymerase III subunit beta [K02338; EC 2.7.7.7]
  SSAL8618_04820: DNA polymerase III subunits gamma and tau [K02343; EC 2.7.7.7]
  SSAL8618_04155: DNA polymerase III subunit delta [K02340; EC 2.7.7.7]
  SSAL8618_02660: DNA polymerase III subunit delta' [K02341; EC 2.7.7.7]
  SSAL8618_08170: DNA polymerase III subunit epsilon [K02342; EC 2.7.7.7]
  SSAL8618_07395: primosomal protein DnaI [K04066; EC 5.6.2.4]
